# Metabolic pathways - Gymnogyps californianus (California condor) (part 12 of 13)
KEGG pathway gcl01100
Organism: Gymnogyps californianus (California condor) (Eukaryotes > Animals > Birds > Accipitriformes)
Genes are placed on KEGG's reference pathway by orthology. The organism may not use every step.

[Further reactions]
beta-D-Fructose 6-phosphate <=> alpha-D-Glucose 6-phosphate. alpha-D-Glucose 6-phosphate <=> beta-D-Fructose 6-phosphate (R02740, EC 5.3.1.9). Catalysed by glucose-6-phosphate isomerase: GPI.
2-Deoxy-D-ribose 1-phosphate <=> 2-Deoxy-D-ribose 5-phosphate (R02749, EC 5.4.2.7). Catalysed by phosphoglucomutase / phosphopentomutase: PGM2.
2-Deoxy-D-ribose 5-phosphate <=> D-Glyceraldehyde 3-phosphate. 2-Deoxy-D-ribose 5-phosphate <=> D-Glyceraldehyde 3-phosphate + Acetaldehyde (R01066, EC 4.1.2.4). Catalysed by deoxyribose-phosphate aldolase: DERA (127022879).
2-Deoxy-D-ribose 5-phosphate <=> Deoxyribose. 2-Deoxy-D-ribose 5-phosphate + ADP <=> Deoxyribose + ATP (R02750, EC 2.7.1.15). Catalysed by ribokinase: RBKS.
3-Oxoacyl-[acyl-carrier protein] <=> (3R)-3-Hydroxyacyl-[acyl-carrier protein]. (3R)-3-Hydroxyacyl-[acyl-carrier protein] + NADP+ <=> 3-Oxoacyl-[acyl-carrier protein] + NADPH + H+ (R02767, EC 1.1.1.-). Catalysed by carbonyl reductase 4 / 3-oxoacyl-[acyl-carrier protein] reductase beta subunit: CBR4.
(3R)-3-Hydroxyacyl-[acyl-carrier protein] <=> trans-2,3-Dehydroacyl-[acyl-carrier protein]. (3R)-3-Hydroxyacyl-[acyl-carrier protein] <=> trans-2,3-Dehydroacyl-[acyl-carrier protein] + H2O (R10208, EC 4.2.1.-). Catalysed by 3-hydroxyacyl-thioester dehydratase, animal type: HTD2.
P1,P4-Bis(5'-xanthosyl) tetraphosphate <=> XTP. P1,P4-Bis(5'-xanthosyl) tetraphosphate + H2O <=> XTP + Xanthosine 5'-phosphate (R02805, EC 3.6.1.17). Catalysed by bis(5'-nucleosidyl)-tetraphosphatase: NUDT2.
XTP <=> Xanthosine 5'-phosphate. XTP + H2O <=> Xanthosine 5'-phosphate + Diphosphate (R02720, EC 3.6.1.66). Catalysed by XTP/dITP diphosphohydrolase: ITPA.
5-Hydroxyindoleacetaldehyde <=> Serotonin. Serotonin + H2O + Oxygen <=> 5-Hydroxyindoleacetaldehyde + Ammonia + Hydrogen peroxide (R02908, EC 1.4.3.4). Catalysed by monoamine oxidase: 127012819, 127013123.
Pantetheine <=> Pantetheine 4'-phosphate. ATP + Pantetheine <=> ADP + Pantetheine 4'-phosphate (R02971, EC 2.7.1.33). Catalysed by type II pantothenate kinase: PANK2, PANK1, PANK3.
Pantetheine <=> Pantothenate. Pantetheine + H2O <=> Pantothenate + Cysteamine (R02973, EC 3.5.1.92). Catalysed by pantetheine hydrolase: 127014646, 127014647.
Leukotriene B4 <=> Leukotriene A4. Leukotriene A4 + H2O <=> Leukotriene B4 (R03057, EC 3.3.2.6). Catalysed by leukotriene-A4 hydrolase: LTA4H (127029367).
Leukotriene A4 <=> 5(S)-HPETE. 5(S)-HPETE <=> Leukotriene A4 + H2O (R03058, EC 1.13.11.34). Catalysed by arachidonate 5-lipoxygenase: ALOX5 (127017658).
5(S)-HPETE <=> Arachidonate. Arachidonate + Oxygen <=> 5(S)-HPETE (R01595, EC 1.13.11.34). Catalysed by arachidonate 5-lipoxygenase: ALOX5.
5(S)-HPETE <=> 5(S)-HETE. 2 Glutathione + 5(S)-HPETE <=> Glutathione disulfide + 5(S)-HETE + H2O (R07034, EC 1.11.1.12). Catalysed by phospholipid-hydroperoxide glutathione peroxidase: GPX4.
Leukotriene C4 <=> Leukotriene A4. Leukotriene A4 + Glutathione <=> Leukotriene C4 (R03059, EC 4.4.1.20). Catalysed by leukotriene-C4 synthase: 127022057, 127022090.
3-Mercaptolactate <=> Mercaptopyruvate. 3-Mercaptolactate + NAD+ <=> Mercaptopyruvate + NADH + H+ (R03104, EC 1.1.1.27). Catalysed by L-lactate dehydrogenase: LDHB, 127016353.
N-Formyl-L-aspartate <=> L-Aspartate. N-Formyl-L-aspartate + H2O <=> Formate + L-Aspartate (R00526, EC 3.5.1.15). Catalysed by aspartoacylase: ASPA.
4-Trimethylammoniobutanal <=> 4-Trimethylammoniobutanoate. 4-Trimethylammoniobutanal + NAD+ + H2O <=> 4-Trimethylammoniobutanoate + NADH + H+ (R03283, EC 1.2.1.3, 1.2.1.47). Catalysed by aldehyde dehydrogenase (NAD+): ALDH2, 127024301, 127024302; aldehyde dehydrogenase family 9 member A1: ALDH9A1; aldehyde dehydrogenase family 7 member A1: ALDH7A1.
4-Trimethylammoniobutanoate <=> Carnitine. 4-Trimethylammoniobutanoate + 2-Oxoglutarate + Oxygen <=> Carnitine + Succinate + CO2 (R02397, EC 1.14.11.1). Catalysed by gamma-butyrobetaine dioxygenase: BBOX1 (127016810).
Pseudouridine <=> Pseudouridine 5'-phosphate. ATP + Pseudouridine <=> ADP + Pseudouridine 5'-phosphate (R03315, EC 2.7.1.83). Catalysed by pseudouridylate synthase / pseudouridine kinase: 127029625.
D-myo-Inositol 1,3-bisphosphate <=> Inositol 1-phosphate. D-myo-Inositol 1,3-bisphosphate + H2O <=> Inositol 1-phosphate + Orthophosphate (R03330, EC 3.1.3.64). Catalysed by myotubularin: MTM1.
Protein lysine <=> Procollagen 5-hydroxy-L-lysine. Protein lysine + 2-Oxoglutarate + Oxygen <=> Procollagen 5-hydroxy-L-lysine + Succinate + CO2 (R03376, EC 1.14.11.4). Catalysed by procollagen-lysine,2-oxoglutarate 5-dioxygenase 1: PLOD1 (127024756); procollagen-lysine,2-oxoglutarate 5-dioxygenase 2: PLOD2 (127019974).
Procollagen 5-hydroxy-L-lysine <=> 5-(D-Galactosyloxy)-L-lysine-procollagen. UDP-alpha-D-galactose + Procollagen 5-hydroxy-L-lysine <=> UDP + 5-(D-Galactosyloxy)-L-lysine-procollagen (R03380, EC 2.4.1.50). Catalysed by collagen beta-1,O-galactosyltransferase: COLGALT2 (127018940).
L-Hydroxylysine <=> 5-Phosphooxy-L-lysine. GTP + L-Hydroxylysine <=> GDP + 5-Phosphooxy-L-lysine (R03378, EC 2.7.1.81). Catalysed by hydroxylysine kinase: HYKK (127020685).
5-Phosphooxy-L-lysine <=> L-2-Aminoadipate 6-semialdehyde. 5-Phosphooxy-L-lysine + H2O <=> L-2-Aminoadipate 6-semialdehyde + Ammonia + Orthophosphate (R10270, EC 4.2.3.134). Catalysed by 5-phosphonooxy-L-lysine phospho-lyase: PHYKPL (127021929).
1-(1-Alkenyl)-sn-glycero-3-phosphoethanolamine <=> sn-Glycero-3-phosphoethanolamine. 1-(1-Alkenyl)-sn-glycero-3-phosphoethanolamine + H2O <=> Aldehyde + sn-Glycero-3-phosphoethanolamine (R03415, EC 3.3.2.2). Catalysed by alkenylglycerophosphocholine hydrolase: TMEM86A (127016500).
N6,N6,N6-Trimethyl-L-lysine <=> (3S)-3-Hydroxy-N6,N6,N6-trimethyl-L-lysine. N6,N6,N6-Trimethyl-L-lysine + 2-Oxoglutarate + Oxygen <=> (3S)-3-Hydroxy-N6,N6,N6-trimethyl-L-lysine + Succinate + CO2 (R03451, EC 1.14.11.8). Catalysed by trimethyllysine dioxygenase: TMLHE (127019448).
1D-myo-Inositol 3,4,5,6-tetrakisphosphate <=> 1D-myo-Inositol 1,3,4,5,6-pentakisphosphate. ATP + 1D-myo-Inositol 3,4,5,6-tetrakisphosphate <=> ADP + 1D-myo-Inositol 1,3,4,5,6-pentakisphosphate (R03479, EC 2.7.1.134). Catalysed by inositol-1,3,4-trisphosphate 5/6-kinase / inositol-tetrakisphosphate 1-kinase: ITPK1.
Phylloquinone <=> Vitamin K1 epoxide. Phylloquinone + Oxidized dithiothreitol + H2O <=> Vitamin K1 epoxide + Dithiothreitol (R03511, EC 1.17.4.4). Catalysed by vitamin-K-epoxide reductase (warfarin-sensitive): VKORC1L1 (127024518), 127027939.
2-Hydroxyglutarate <=> 2-Oxoglutarate. 2-Hydroxyglutarate + FAD <=> 2-Oxoglutarate + FADH2 (R03534, EC 1.1.99.2). Catalysed by 2-hydroxyglutarate dehydrogenase: L2HGDH (127017062).
Hydrogen selenide <=> Selenophosphoric acid. ATP + Hydrogen selenide + H2O <=> AMP + Selenophosphoric acid + Orthophosphate (R03595, EC 2.7.9.3). Catalysed by selenide, water dikinase: SEPHS1 (127015695).
Selenophosphoric acid <=> L-Selenocysteinyl-tRNA(Sec). O-Phosphoseryl-tRNA(Sec) + Selenophosphoric acid + H2O <=> L-Selenocysteinyl-tRNA(Sec) + 2 Orthophosphate (R08224, EC 2.9.1.2). Catalysed by O-phospho-L-seryl-tRNASec:L-selenocysteinyl-tRNA synthase: SEPSECS (127016015).
Linoleate <=> Phosphatidylcholine. Phosphatidylcholine + H2O <=> 1-Acyl-sn-glycero-3-phosphocholine + Linoleate (R07064, EC 3.1.1.4). Catalysed by secretory phospholipase A2: PLA2G12A, PLA2G12B, PLA2G10, PLA2G1B, PROCA1, 127024834, 127024878, 127024886, PLA2G3, 127029319; phospholipase B1, membrane-associated: PLB1; cytosolic phospholipase A2: 127016363, 127016364, 127016365, 127016377, 127016518, PLA2G4F, 127017412, PLA2G4A; calcium-independent phospholipase A2: PLA2G6.
Glutaminyl-tRNA <=> L-Glutamine. ATP + L-Glutamine + tRNA(Gln) <=> AMP + Diphosphate + Glutaminyl-tRNA (R03652, EC 6.1.1.18). Catalysed by glutaminyl-tRNA synthetase: QARS1 (127021680).
L-Dopachrome <=> 5,6-Dihydroxyindole-2-carboxylate (R03673, EC 5.3.3.12). Catalysed by dopachrome tautomerase: DCT (127023901).
5,6-Dihydroxyindole-2-carboxylate <=> 5,6-Indolequinone-2-carboxylic acid. 2 5,6-Dihydroxyindole-2-carboxylate + Oxygen <=> 2 5,6-Indolequinone-2-carboxylic acid + 2 H2O (R08965, EC 1.14.18.-). Catalysed by tyrosinase-related protein 1: TYRP1 (127027526).
5,6-Dihydroxyindole <=> Indole-5,6-quinone. 2 5,6-Dihydroxyindole + Oxygen <=> 2 Indole-5,6-quinone + 2 H2O (R04884, EC 1.14.18.1). Catalysed by tyrosinase: TYR.
2-Dehydro-3-deoxy-L-fuconate <=> L-Fuconate. L-Fuconate <=> 2-Dehydro-3-deoxy-L-fuconate + H2O (R03688, EC 4.2.1.68). Catalysed by L-fuconate dehydratase: ENOSF1 (127029937).
Aminoacetone <=> Methylglyoxal. Aminoacetone + H2O + Oxygen <=> Methylglyoxal + Ammonia + Hydrogen peroxide (R02529, EC 1.4.3.21, 1.4.3.4). Catalysed by monoamine oxidase: 127012819, 127013123; primary-amine oxidase: 127026437, 127026461, 127026781.
Linoleoyl-CoA <=> gamma-Linolenoyl-CoA. Linoleoyl-CoA + 2 Ferrocytochrome b5 + Oxygen + 2 H+ <=> gamma-Linolenoyl-CoA + 2 Ferricytochrome b5 + 2 H2O (R03814, EC 1.14.19.3). Catalysed by acyl-CoA 6-desaturase (Delta-6 desaturase): FADS2 (127016608).
Tryparedoxin <=> Tryparedoxin disulfide. 2'-Deoxyribonucleoside diphosphate + Tryparedoxin disulfide + H2O <=> Ribonucleoside diphosphate + Tryparedoxin (R08363, EC 1.17.4.1). Catalysed by ribonucleoside-diphosphate reductase subunit M1: RRM1; ribonucleoside-diphosphate reductase subunit M2: RRM2B, RRM2.
Protein lysine <=> Protein N6-methyl-L-lysine. Protein lysine + S-Adenosyl-L-methionine <=> Protein N6-methyl-L-lysine + S-Adenosyl-L-homocysteine (R03875, EC 2.1.1.354, 2.1.1.355, 2.1.1.356, 2.1.1.357, 2.1.1.359, 2.1.1.360, 2.1.1.361, 2.1.1.364, 2.1.1.367, 2.1.1.370, 2.1.1.371, 2.1.1.60). Catalysed by [histone H3]-lysine9 N-methyltransferase (ecotropic virus integration site 1 protein): MECOM (127020044); [histone H3]-lysine4 N-trimethyltransferase ASH1L: ASH1L (127027048); [histone H3]-lysine4 N-trimethyltransferase MLL1: KMT2A (127025791); [histone H3]-lysine4 N-trimethyltransferase MLL3: KMT2C (127012902); [histone H3]-lysine4 N-trimethyltransferase MLL5: KMT2E (127026814); [histone H3]-lysine9 N-trimethyltransferase SUV39H: SUV39H2 (127013323), SUV39H1 (127028025); [histone H3]-lysine9 N-trimethyltransferase EHMT: EHMT1 (127023620); [histone H3]-lysine4 N-trimethyltransferase SETD1: SETD1B (127022697); [histone H3]-lysine36 N-trimethyltransferase: SETD2 (127012720); [histone H3]-lysine36 N-dimethyltransferase NSD2: NSD2 (127016259); [histone H3]-lysine4 N-dimethyltransferase / [histone H3]-lysine27 N-dimethyltransferase: NSD3 (127025407); [histone H3]-lysine4/36 N-trimethyltransferase SMYD: SMYD3 (127015159), SMYD2 (127015167), SMYD1 (127015913); [histone H3]-lysine79 N-trimethyltransferase: DOT1L (127025623); [histone H4]-lysine20 N-methyltransferase SETD8: KMT5A (127023006); [histone H3]-lysine27 N-trimethyltransferase EZH2: EZH2 (127013221); [histone H3]-lysine4 N-methyltransferase: SETD7 (127015791); [histone H3]-lysine9 N-trimethyltransferase PRDM2: PRDM2 (127024665); [histone H3]-lysine36 N-dimethyltransferase SETMAR: 127021667; [histone H3]-lysine36 N-dimethyltransferase NSD1: NSD1 (127022004); [histone H3]-lysine27 N-trimethyltransferase EZH1: EZH1 (127026423); [histone H3]-lysine9 N-trimethyltransferase SETDB2: SETDB2 (127029514); calmodulin-lysine N-methyltransferase: CAMKMT (127014677); [histone H4]-lysine20 N-methyltransferase PRDM6: PRDM6 (127027726); [histone H3]-lysine9 N-methyltransferase: PRDM16 (127024906).
Protein N6-methyl-L-lysine <=> Protein N6,N6-dimethyl-L-lysine. S-Adenosyl-L-methionine + Protein N6-methyl-L-lysine <=> S-Adenosyl-L-homocysteine + Protein N6,N6-dimethyl-L-lysine (R04866, EC 2.1.1.354, 2.1.1.355, 2.1.1.356, 2.1.1.357, 2.1.1.359, 2.1.1.360, 2.1.1.362, 2.1.1.370, 2.1.1.371, 2.1.1.60). Catalysed by [histone H3]-lysine4 N-trimethyltransferase ASH1L: ASH1L; [histone H3]-lysine4 N-trimethyltransferase MLL1: KMT2A; [histone H3]-lysine4 N-trimethyltransferase MLL3: KMT2C; [histone H3]-lysine4 N-trimethyltransferase MLL5: KMT2E; [histone H3]-lysine9 N-trimethyltransferase SUV39H: SUV39H2, SUV39H1; [histone H3]-lysine9 N-trimethyltransferase EHMT: EHMT1; [histone H3]-lysine4 N-trimethyltransferase SETD1: SETD1B; [histone H3]-lysine36 N-trimethyltransferase: SETD2; [histone H3]-lysine36 N-dimethyltransferase NSD2: NSD2; [histone H3]-lysine4 N-dimethyltransferase / [histone H3]-lysine27 N-dimethyltransferase: NSD3; [histone H3]-lysine4/36 N-trimethyltransferase SMYD: SMYD3, SMYD2, SMYD1; [histone H3]-lysine79 N-trimethyltransferase: DOT1L; [histone H4]-N-methyl-L-lysine20 N-methyltransferase: KMT5B (127017132); [histone H3]-lysine27 N-trimethyltransferase EZH2: EZH2; [histone H3]-lysine9 N-trimethyltransferase PRDM2: PRDM2; [histone H3]-lysine36 N-dimethyltransferase SETMAR: 127021667; [histone H3]-lysine36 N-dimethyltransferase NSD1: NSD1; [histone H3]-lysine27 N-trimethyltransferase EZH1: EZH1; [histone H3]-lysine9 N-trimethyltransferase SETDB2: SETDB2; calmodulin-lysine N-methyltransferase: CAMKMT.
Protein N6,N6-dimethyl-L-lysine <=> Protein N6,N6,N6-trimethyl-L-lysine. S-Adenosyl-L-methionine + Protein N6,N6-dimethyl-L-lysine <=> S-Adenosyl-L-homocysteine + Protein N6,N6,N6-trimethyl-L-lysine (R04867, EC 2.1.1.354, 2.1.1.355, 2.1.1.356, 2.1.1.359, 2.1.1.360, 2.1.1.366, 2.1.1.60). Catalysed by [histone H3]-lysine4 N-trimethyltransferase ASH1L: ASH1L; [histone H3]-lysine4 N-trimethyltransferase MLL1: KMT2A; [histone H3]-lysine4 N-trimethyltransferase MLL3: KMT2C; [histone H3]-lysine4 N-trimethyltransferase MLL5: KMT2E; [histone H3]-lysine9 N-trimethyltransferase SUV39H: SUV39H2, SUV39H1; [histone H3]-lysine9 N-trimethyltransferase EHMT: EHMT1; [histone H3]-N6,N6-dimethyl-lysine9 N-methyltransferase: SETDB1 (127027051); [histone H3]-lysine4 N-trimethyltransferase SETD1: SETD1B; [histone H3]-lysine36 N-trimethyltransferase: SETD2; [histone H3]-lysine36 N-dimethyltransferase NSD2: NSD2; [histone H3]-lysine4 N-dimethyltransferase / [histone H3]-lysine27 N-dimethyltransferase: NSD3; [histone H3]-lysine4/36 N-trimethyltransferase SMYD: SMYD3, SMYD2, SMYD1; [histone H3]-lysine79 N-trimethyltransferase: DOT1L; [histone H3]-lysine27 N-trimethyltransferase EZH2: EZH2; [histone H3]-lysine9 N-trimethyltransferase PRDM2: PRDM2; [histone H3]-lysine36 N-dimethyltransferase NSD1: NSD1; [histone H3]-lysine27 N-trimethyltransferase EZH1: EZH1; [histone H3]-lysine9 N-trimethyltransferase SETDB2: SETDB2; calmodulin-lysine N-methyltransferase: CAMKMT.
Glutaminyl-tRNA <=> L-Glutamyl-tRNA(Gln). Glutaminyl-tRNA + L-Glutamate + Orthophosphate + ADP <=> L-Glutamyl-tRNA(Gln) + L-Glutamine + ATP + H2O (R03905, EC 6.3.5.7). Catalysed by aspartyl-tRNA(Asn)/glutamyl-tRNA(Gln) amidotransferase subunit A: QRSL1 (127015099); aspartyl-tRNA(Asn)/glutamyl-tRNA(Gln) amidotransferase subunit B: GATB (127015763); aspartyl-tRNA(Asn)/glutamyl-tRNA(Gln) amidotransferase subunit C: GATC (127022991).
Chondroitin <=> Dermatan (R04104, EC 5.1.3.19). Catalysed by chondroitin-glucuronate 5-epimerase: DSEL (127013112), DSE (127013978).
3-Hydroxyisovaleryl-CoA <=> 3-Methylcrotonyl-CoA. 3-Hydroxyisovaleryl-CoA <=> 3-Methylcrotonyl-CoA + H2O (R04137, EC 4.2.1.17). Catalysed by enoyl-CoA hydratase: ECHS1; enoyl-CoA hydratase / 3-hydroxyacyl-CoA dehydrogenase / 3,2-trans-enoyl-CoA isomerase: EHHADH; enoyl-CoA hydratase / long-chain 3-hydroxyacyl-CoA dehydrogenase: HADHA.
2-Acyl-1-alkyl-sn-glycero-3-phosphate <=> 1-Alkyl-2-acylglycerol. 2-Acyl-1-alkyl-sn-glycero-3-phosphate + H2O <=> 1-Alkyl-2-acylglycerol + Orthophosphate (R04162, EC 3.1.3.4). Catalysed by phospholipid phosphatase: PLPP3, PLPP2, PLPP1, 127027901.
Globoside <=> alpha-D-Galactosyl-(1->4)-beta-D-galactosyl-(1->4)-beta-D-glucosyl-(1<->1)-ceramide. alpha-D-Galactosyl-(1->4)-beta-D-galactosyl-(1->4)-beta-D-glucosyl-(1<->1)-ceramide + N-Acetyl-D-galactosamine <=> Globoside + H2O (R04184, EC 3.2.1.52). Catalysed by hexosaminidase: HEXA, HEXB.
alpha-D-Galactosyl-(1->4)-beta-D-galactosyl-(1->4)-beta-D-glucosyl-(1<->1)-ceramide <=> Lactosylceramide. alpha-D-Galactosyl-(1->4)-beta-D-galactosyl-(1->4)-beta-D-glucosyl-(1<->1)-ceramide + H2O <=> D-Galactose + Lactosylceramide (R03618, EC 3.2.1.22). Catalysed by alpha-galactosidase: GLA.
(2S,3S)-3-Hydroxy-2-methylbutanoyl-CoA <=> 2-Methylacetoacetyl-CoA. (2S,3S)-3-Hydroxy-2-methylbutanoyl-CoA + NAD+ <=> 2-Methylacetoacetyl-CoA + NADH + H+ (R04203, EC 1.1.1.35). Catalysed by 3-hydroxyacyl-CoA dehydrogenase: HADH; enoyl-CoA hydratase / 3-hydroxyacyl-CoA dehydrogenase / 3,2-trans-enoyl-CoA isomerase: EHHADH.
(2S,3S)-3-Hydroxy-2-methylbutanoyl-CoA <=> 2-Methylbut-2-enoyl-CoA. (2S,3S)-3-Hydroxy-2-methylbutanoyl-CoA <=> 2-Methylbut-2-enoyl-CoA + H2O (R04204, EC 4.2.1.17). Catalysed by enoyl-CoA hydratase: ECHS1; enoyl-CoA hydratase / 3-hydroxyacyl-CoA dehydrogenase / 3,2-trans-enoyl-CoA isomerase: EHHADH; enoyl-CoA hydratase / long-chain 3-hydroxyacyl-CoA dehydrogenase: HADHA.
2-Methylbut-2-enoyl-CoA <=> (S)-2-Methylbutanoyl-CoA. (S)-2-Methylbutanoyl-CoA + Acceptor <=> 2-Methylbut-2-enoyl-CoA + Reduced acceptor (R03172, EC 1.3.8.1, 1.3.8.5, 1.3.8.7). Catalysed by butyryl-CoA dehydrogenase: ACADS; acyl-CoA dehydrogenase: ACADM, 127027978; short-chain 2-methylacyl-CoA dehydrogenase: ACADSB.
2-Aminoethylphosphonate <=> CMP-2-aminoethylphosphonate. CTP + 2-Aminoethylphosphonate <=> Diphosphate + CMP-2-aminoethylphosphonate (R04247, EC 2.7.7.14). Catalysed by ethanolamine-phosphate cytidylyltransferase: PCYT2.
CMP-2-aminoethylphosphonate <=> Diacylglyceryl-2-aminoethylphosphonate. CMP-2-aminoethylphosphonate + 1,2-Diacyl-sn-glycerol <=> CMP + Diacylglyceryl-2-aminoethylphosphonate (R04920, EC 2.7.8.1). Catalysed by ethanolaminephosphotransferase: 127013191, SELENOI; choline/ethanolamine phosphotransferase: CEPT1.
trans-3-Hydroxy-L-proline <=> 1-Pyrroline-2-carboxylate. trans-3-Hydroxy-L-proline <=> 1-Pyrroline-2-carboxylate + H2O (R04374, EC 4.2.1.77). Catalysed by trans-L-3-hydroxyproline dehydratase: L3HYPDH (127016613).
O-1-Alk-1-enyl-2-acyl-sn-glycero-3-phosphoethanolamine <=> 1-Alkyl-2-acylglycerophosphoethanolamine. 1-Alkyl-2-acylglycerophosphoethanolamine + 2 Ferrocytochrome b5 + Oxygen + 2 H+ <=> O-1-Alk-1-enyl-2-acyl-sn-glycero-3-phosphoethanolamine + 2 Ferricytochrome b5 + 2 H2O (R04571, EC 1.14.19.77). Catalysed by plasmanylethanolamine desaturase: PEDS1 (127023127).
O-1-Alk-1-enyl-2-acyl-sn-glycero-3-phosphoethanolamine <=> 1-Alkenyl-2-acylglycerol. O-1-Alk-1-enyl-2-acyl-sn-glycero-3-phosphoethanolamine + CMP <=> 1-Alkenyl-2-acylglycerol + CDP-ethanolamine (R07384, EC 2.7.8.1). Catalysed by ethanolaminephosphotransferase: 127013191, SELENOI; choline/ethanolamine phosphotransferase: CEPT1.
O-1-Alk-1-enyl-2-acyl-sn-glycero-3-phosphoethanolamine <=> 2-Acyl-1-(1-alkenyl)-sn-glycero-3-phosphate. O-1-Alk-1-enyl-2-acyl-sn-glycero-3-phosphoethanolamine + H2O <=> 2-Acyl-1-(1-alkenyl)-sn-glycero-3-phosphate + Ethanolamine (R07385, EC 3.1.4.4). Catalysed by phospholipase D1/2: PLD1; phospholipase D3/4: PLD4.
Phosphatidylinositol-3,4,5-trisphosphate <=> 1-Phosphatidyl-D-myo-inositol 4,5-bisphosphate. Phosphatidylinositol-3,4,5-trisphosphate + H2O <=> 1-Phosphatidyl-D-myo-inositol 4,5-bisphosphate + Orthophosphate (R04513, EC 3.1.3.67). Catalysed by phosphatidylinositol-3,4,5-trisphosphate 3-phosphatase and dual-specificity protein phosphatase PTEN: PTEN.
Phosphatidylinositol-3,4,5-trisphosphate <=> 1-Phosphatidyl-D-myo-inositol 4,5-bisphosphate. ATP + 1-Phosphatidyl-D-myo-inositol 4,5-bisphosphate <=> ADP + Phosphatidylinositol-3,4,5-trisphosphate (R04545, EC 2.7.1.153). Catalysed by phosphatidylinositol-4,5-bisphosphate 3-kinase catalytic subunit alpha/beta/delta: PIK3CA (127020225), PIK3CB (127020286), PIK3CD (127024702); phosphatidylinositol-4,5-bisphosphate 3-kinase catalytic subunit gamma: PIK3CG (127021662).
D-Galactosyl-N-acetyl-D-galactosaminyl-(N-acetylneuraminyl)-D-galactosyl-D-glucosylceramide <=> N-Acetyl-D-galactosaminyl-(N-acetylneuraminyl)-D-galactosyl-D-glucosylceramide. D-Galactosyl-N-acetyl-D-galactosaminyl-(N-acetylneuraminyl)-D-galactosyl-D-glucosylceramide + H2O <=> N-Acetyl-D-galactosaminyl-(N-acetylneuraminyl)-D-galactosyl-D-glucosylceramide + D-Galactose (R04633, EC 3.2.1.23). Catalysed by beta-galactosidase: GLB1.
N-Acetyl-D-galactosaminyl-(N-acetylneuraminyl)-D-galactosyl-D-glucosylceramide <=> GM3. N-Acetyl-D-galactosaminyl-(N-acetylneuraminyl)-D-galactosyl-D-glucosylceramide + H2O <=> GM3 + N-Acetyl-D-galactosamine (R04586, EC 3.2.1.52). Catalysed by hexosaminidase: HEXA, HEXB.
GM3 <=> Lactosylceramide. Lactosylceramide + N-Acetylneuraminate <=> GM3 + H2O (R03491, EC 3.2.1.18). Catalysed by sialidase-2/3/4: NEU4, NEU2, NEU3.
17alpha,21-Dihydroxy-5beta-pregnane-3,11,20-trione <=> Cortisone. 17alpha,21-Dihydroxy-5beta-pregnane-3,11,20-trione + NADP+ <=> Cortisone + NADPH + H+ (R02893, EC 1.3.1.3). Catalysed by 3-oxo-5-beta-steroid 4-dehydrogenase: AKR1D1.
Dihydrocortisol <=> Cortisol. Dihydrocortisol + NADP+ <=> Cortisol + NADPH + H+ (R02841, EC 1.3.1.3). Catalysed by 3-oxo-5-beta-steroid 4-dehydrogenase: AKR1D1.
21-Deoxycortisol <=> 11beta-Hydroxyprogesterone. 21-Deoxycortisol + [Oxidized NADPH---hemoprotein reductase] + H2O <=> 11beta-Hydroxyprogesterone + [Reduced NADPH---hemoprotein reductase] + Oxygen (R04852, EC 1.14.14.19). Catalysed by steroid 17alpha-monooxygenase / 17alpha-hydroxyprogesterone deacetylase: 127017763.
5-Hydroxyindoleacetaldehyde <=> 5-Hydroxyindoleacetate. 5-Hydroxyindoleacetaldehyde + NAD+ + H2O <=> 5-Hydroxyindoleacetate + H+ + NADH (R04903, EC 1.2.1.3). Catalysed by aldehyde dehydrogenase (NAD+): ALDH2, 127024301, 127024302; aldehyde dehydrogenase family 9 member A1: ALDH9A1; aldehyde dehydrogenase family 7 member A1: ALDH7A1.
5-Hydroxyindoleacetaldehyde <=> 5-Hydroxyindoleacetate. 5-Hydroxyindoleacetaldehyde + Oxygen + H2O <=> 5-Hydroxyindoleacetate + Hydrogen peroxide (R04904, EC 1.2.3.1). Catalysed by aldehyde oxidase: 127018248, 127018296.
5-Hydroxykynurenamine <=> 4,6-Dihydroxyquinoline. 5-Hydroxykynurenamine + H2O + Oxygen <=> 4,6-Dihydroxyquinoline + Ammonia + Hydrogen peroxide + H2O (R04908, EC 1.4.3.4). Catalysed by monoamine oxidase: 127012819, 127013123.
5-Hydroxykynurenamine <=> 5-Hydroxykynurenine. 5-Hydroxykynurenamine + CO2 <=> 5-Hydroxykynurenine (R04909, EC 4.1.1.28). Catalysed by aromatic-L-amino-acid/L-tryptophan decarboxylase: DDC.
Se-Methyl-L-selenocysteine <=> Methaneselenol. Se-Methyl-L-selenocysteine + H2O <=> Pyruvate + Ammonia + Methaneselenol (R09366, EC 4.4.1.1, 4.4.1.13). Catalysed by kynurenine---oxoglutarate transaminase / cysteine-S-conjugate beta-lyase / glutamine---phenylpyruvate transaminase: KYAT3, KYAT1; cystathionine gamma-lyase: CTH.
L-Selenocystathionine <=> Selenohomocysteine. L-Selenocystathionine + H2O <=> Selenohomocysteine + Ammonia + Pyruvate (R04941, EC 4.4.1.13). Catalysed by kynurenine---oxoglutarate transaminase / cysteine-S-conjugate beta-lyase / glutamine---phenylpyruvate transaminase: KYAT3, KYAT1.
Selenohomocysteine <=> L-Selenomethionine. Selenohomocysteine + 5-Methyltetrahydropteroyltri-L-glutamate <=> L-Selenomethionine + Tetrahydropteroyltri-L-glutamate (R09365, EC 2.1.1.13). Catalysed by 5-methyltetrahydrofolate--homocysteine methyltransferase: MTR.
L-Selenomethionine <=> Methaneselenol. L-Selenomethionine + H2O <=> Methaneselenol + Ammonia + 2-Oxobutanoate (R04770, EC 4.4.1.1). Catalysed by cystathionine gamma-lyase: CTH.
L-Selenomethionine <=> Selenomethionyl-tRNA(Met). ATP + L-Selenomethionine + tRNA(Met) <=> AMP + Diphosphate + Selenomethionyl-tRNA(Met) (R04773, EC 6.1.1.10). Catalysed by methionyl-tRNA synthetase: MARS2 (127019691), MARS1 (127028535).
D-Urobilinogen <=> Bilirubin beta-diglucuronide. Bilirubin beta-diglucuronide + 2 H2O + 3 Reduced acceptor <=> D-Urobilinogen + 2 D-Glucuronate + 3 Acceptor (R04979, EC 3.2.1.31). Catalysed by beta-glucuronidase: GUSB.
GA1 <=> GA2. GA1 + H2O <=> GA2 + D-Galactose (R05112, EC 3.2.1.23). Catalysed by beta-galactosidase: GLB1.
GA2 <=> Lactosylceramide. GA2 + H2O <=> Lactosylceramide + N-Acetyl-D-galactosamine (R03492, EC 3.2.1.52). Catalysed by hexosaminidase: HEXA, HEXB.
trans-3-Chloroacrylic acid <=> trans-3-Chloroallyl aldehyde. trans-3-Chloroallyl aldehyde + H2O <=> trans-3-Chloroacrylic acid + 2 H+ (R05237, EC 1.2.1.3). Catalysed by aldehyde dehydrogenase (NAD+): ALDH2, 127024301, 127024302.
trans-3-Chloroallyl aldehyde <=> trans-3-Chloro-2-propene-1-ol. trans-3-Chloro-2-propene-1-ol + NAD+ <=> trans-3-Chloroallyl aldehyde + NADH + H+ (R05233, EC 1.1.1.1). Catalysed by S-(hydroxymethyl)glutathione dehydrogenase / alcohol dehydrogenase: 127015412.
cis-3-Chloroacrylic acid <=> cis-3-Chloroallyl aldehyde. cis-3-Chloroallyl aldehyde + H2O <=> cis-3-Chloroacrylic acid + 2 H+ (R05238, EC 1.2.1.3). Catalysed by aldehyde dehydrogenase (NAD+): ALDH2, 127024301, 127024302.
cis-3-Chloroallyl aldehyde <=> cis-3-Chloro-2-propene-1-ol. cis-3-Chloro-2-propene-1-ol + NAD+ <=> cis-3-Chloroallyl aldehyde + NADH + H+ (R05234, EC 1.1.1.1). Catalysed by S-(hydroxymethyl)glutathione dehydrogenase / alcohol dehydrogenase: 127015412.
Chloroacetic acid <=> Chloroacetaldehyde. Chloroacetaldehyde + NAD+ + H2O <=> Chloroacetic acid + NADH + H+ (R05286, EC 1.2.1.3). Catalysed by aldehyde dehydrogenase (NAD+): ALDH2, 127024301, 127024302.
1-Phosphatidyl-1D-myo-inositol 3,5-bisphosphate <=> 1-Phosphatidyl-1D-myo-inositol 3-phosphate. ATP + 1-Phosphatidyl-1D-myo-inositol 3-phosphate <=> ADP + 1-Phosphatidyl-1D-myo-inositol 3,5-bisphosphate (R05802, EC 2.7.1.150). Catalysed by 1-phosphatidylinositol-3-phosphate 5-kinase: PIKFYVE (127018210).
Sialyl-Tn antigen <=> Tn antigen. CMP-N-acetylneuraminate + Tn antigen <=> CMP + Sialyl-Tn antigen (R05911, EC 2.4.3.3). Catalysed by alpha-N-acetylgalactosaminide alpha-2,6-sialyltransferase (sialyltransferase 7A): ST6GALNAC1.
GT1aalpha <=> GD1a. CMP-N-acetylneuraminate + GD1a <=> CMP + GT1aalpha (R05945). Catalysed by N-acetylgalactosaminide alpha-2,6-sialyltransferase (sialyltransferase 7F): ST6GALNAC6 (127023629).
GQ1balpha <=> GT1b. CMP-N-acetylneuraminate + GT1b <=> CMP + GQ1balpha (R05951). Catalysed by N-acetylgalactosaminide alpha-2,6-sialyltransferase (sialyltransferase 7F): ST6GALNAC6.
GD1a <=> GM1b. CMP-N-acetylneuraminate + GM1b <=> CMP + GD1a (R05959, EC 2.4.3.7). Catalysed by N-acetylgalactosaminide alpha-2,6-sialyltransferase (sialyltransferase 7C): ST6GALNAC3; N-acetylgalactosaminide alpha-2,6-sialyltransferase (sialyltransferase 7D): ST6GALNAC4; N-acetylgalactosaminide alpha-2,6-sialyltransferase (sialyltransferase 7E): ST6GALNAC5 (127019003); N-acetylgalactosaminide alpha-2,6-sialyltransferase (sialyltransferase 7F): ST6GALNAC6.
Forssman antigen <=> Globoside. UDP-N-acetyl-D-galactosamine + Globoside <=> UDP + Forssman antigen (R05965, EC 2.4.1.88). Catalysed by globoside alpha-N-acetylgalactosaminyltransferase: GBGT1.
Forssman antigen <=> Globoside. H2O + Forssman antigen <=> N-Acetyl-D-galactosamine + Globoside (R05966, EC 3.2.1.49). Catalysed by alpha-N-acetylgalactosaminidase: NAGA (127013473).
Sialyl-3-paragloboside <=> IV3NeuAc,III3Fuc-nLc4Cer. GDP-L-fucose + Sialyl-3-paragloboside <=> GDP + IV3NeuAc,III3Fuc-nLc4Cer (R06075, EC 2.4.1.65, 2.4.1.-). Catalysed by galactoside 3(4)-fucosyltransferase 3: 127025605; galactoside alpha-1,3-fucosyltransferase 4: FUT4; galactoside alpha-1,3-fucosyltransferase 7: FUT7 (127023779).
Fuc-Lc4Cer <=> Lc4Cer. GDP-L-fucose + Lc4Cer <=> GDP + Fuc-Lc4Cer (R06155, EC 2.4.1.65). Catalysed by galactoside 3(4)-fucosyltransferase 3: 127025605.
Type IA glycolipid <=> ALeb glycolipid. GDP-L-fucose + Type IA glycolipid <=> GDP + ALeb glycolipid (R06162, EC 2.4.1.65). Catalysed by galactoside 3(4)-fucosyltransferase 3: 127025605.
Type IA glycolipid <=> IV2Fuc-Lc4Cer. UDP-N-acetyl-D-galactosamine + IV2Fuc-Lc4Cer <=> UDP + Type IA glycolipid (R06167, EC 2.4.1.40). Catalysed by histo-blood group ABO system transferase: 127026728.
Type II A antigen <=> IV2Fuc-nLc4Cer. UDP-N-acetyl-D-galactosamine + IV2Fuc-nLc4Cer <=> UDP + Type II A antigen (R06187, EC 2.4.1.40). Catalysed by histo-blood group ABO system transferase: 127026728.
Type IIIH glycolipid <=> Type IIIA glycolipid. UDP-N-acetyl-D-galactosamine + Type IIIH glycolipid <=> UDP + Type IIIA glycolipid (R06197, EC 2.4.1.40). Catalysed by histo-blood group ABO system transferase: 127026728.
